One subsystem of KBase model GCF_000017005.1, a genome-scale metabolic model of Streptococcus gordonii str. Challis substr. CH1: 6 reactions and 3 genes.
The model file names no subsystems; reactions are grouped by the subsystem or pathway that their identifiers have in BiGG, VMH, KEGG or MetaCyc, so a group may be only a fragment of its pathway.

1. Isocitrate:NADP+ oxidoreductase (decarboxylating), EC 1.1.1.42
   NADP + Isocitrate <=> NADPH + H+ + Oxalosuccinate  (cytosol)
   Genes: SGO_RS07895

2. oxalosuccinate carboxy-lyase (2-oxoglutarate-forming), EC 1.1.1.42, 4.1.1.-
   H+ + Oxalosuccinate => CO2 + 2-Oxoglutarate  (cytosol)
   Genes: SGO_RS07895

3. isocitrate hydro-lyase (cis-aconitate-forming), EC 4.2.1.3
   Isocitrate <=> H2O + cis-Aconitate  (cytosol)
   Genes: SGO_RS07905

4. citrate hydro-lyase (cis-aconitate-forming), EC 4.2.1.3, 4.2.1.4
   Citrate <=> H2O + cis-Aconitate  (cytosol)
   Genes: SGO_RS07905

5. acetyl-CoA:oxaloacetate C-acetyltransferase (thioester-hydrolysing), EC 2.3.3.1, 2.3.3.16, 2.3.3.3
   H2O + Acetyl-CoA + Oxaloacetate => CoA + H+ + Citrate  (cytosol)
   Genes: SGO_RS07900

6. Succinate:CoA ligase (ADP-forming), EC 6.2.1.5
   ATP + CoA + Succinate => ADP + Phosphate + Succinyl-CoA  (cytosol)

Subsystem: Citrate cycle (TCA cycle)